Phosphatidylethanolamine Biosynthesis PE(18:1(12Z)-2OH(9,10)/22:0) (SMP0127284, PW128903)

Organism: Homo sapiens
Category: Metabolite Pathway / Metabolic

Reactions among these elements
1. Ethanolamine + Adenosine triphosphate => O-Phosphoethanolamine + Adenosine diphosphate + Hydrogen Ion; catalysed by Choline/ethanolamine kinase (CHKA)
2. Cytidine triphosphate + O-Phosphoethanolamine => Pyrophosphate + CDP-ethanolamine; catalysed by Ethanolamine-phosphate cytidylyltransferase (PCYT2)

Proteins
Choline/ethanolamine kinase (CHKB, Q9Y259); Ethanolamine-phosphate cytidylyltransferase (PCYT2, Q99447); PhosphatidylSerine SYnthase; Choline/EthanolaminePhosphoTransferase

Genes in the diagram
CHKA, PTDSS1, PISD, CEPT1

Metabolites
Adenosine diphosphate; Adenosine triphosphate; Carbon dioxide; CDP-ethanolamine; Choline; Cytidine monophosphate; Cytidine triphosphate; Ethanolamine; Hydrogen Ion; L-Serine; O-Phosphoethanolamine; Phosphatidylcholine; Pyrophosphate

Description
Phosphatidylethanolamines (PE) are a class of phospholipids that incorporate a phosphoric acid headgroup into a diacylglycerol backbone. They are the second most abundant phospholipid in eukaryotic cell membranes, and contrary to phosphatidylcholine, it is concentrated with phosphatidylserine in the cell membrane's inner leaflet. In Homo sapiens, there exist two phosphatidylethanolamine biosynthesis pathways. In the visualization, all enzymes that are dark green in colour are membrane-localized. The first pathway synthesizes phosphatidylethanolamine from ethanolamine via the Kennedy pathway. First, the cytosol-localized enzyme choline/ethanolamine kinase catalyzes the conversion of choline into phosphocholine. Second, choline-phosphate cytidylyltransferase, localized to the endoplasmic reticulum membrane, catalyzes the conversion of phosphocholine to CDP-choline. Last, choline/ethanolaminephosphotransferase catalyzes phosphatidylcholine biosynthesis from CDP-choline. It requires either magnesium or manganese ions as cofactors. Phosphatidylethanolamine is also synthesized from phosphatidylserine at the mitochondrial inner membrane by phosphatidylserine decarboxylase. Phosphatidylserine, itself, is synthesized using a base-exchange reaction with phosphatidylcholine. This reaction is catalyzed by phosphatidylserine synthase which is located in the endoplasmic reticulum membrane.

References
PMID 22791820, PMID 10893425, PMID 19915674, PMID 1618328, PMID 16554811, PMID 15489334, PMID 9083101, PMID 14702039